Pathway: Metabolic pathways - Gibbsiella quercinecans (part 4 of 9)
KEGG pathway gqu01100
Organism: Gibbsiella quercinecans (Prokaryotes > Bacteria > Enterobacteria > Gibbsiella)
Derived from the reference map by orthology, which does not show that the pathway is active here.

Arginine succinyltransferase pathway, arginine => glutamate (module M00879, complete in this genome):
1. L-Arginine <=> N2-Succinyl-L-arginine. Succinyl-CoA + L-Arginine <=> CoA + N2-Succinyl-L-arginine (R00832, EC 2.3.1.109). Catalysed by arginine N-succinyltransferase: AWC35_22285.
2. N2-Succinyl-L-arginine <=> N2-Succinyl-L-ornithine. N2-Succinyl-L-arginine + 2 H2O <=> N2-Succinyl-L-ornithine + CO2 + 2 Ammonia (R04189, EC 3.5.3.23). Catalysed by succinylarginine dihydrolase: AWC35_22295.
3. N2-Succinyl-L-ornithine <=> N-Succinyl-L-glutamate 5-semialdehyde. N2-Succinyl-L-ornithine + 2-Oxoglutarate <=> N-Succinyl-L-glutamate 5-semialdehyde + L-Glutamate (R04217, EC 2.6.1.81). Catalysed by succinylornithine aminotransferase: AWC35_22280.
4. N-Succinyl-L-glutamate 5-semialdehyde <=> N-Succinyl-L-glutamate. N-Succinyl-L-glutamate 5-semialdehyde + NAD+ + H2O <=> N-Succinyl-L-glutamate + NADH + H+ (R05049, EC 1.2.1.71). Catalysed by succinylglutamic semialdehyde dehydrogenase: astD (AWC35_22290).
5. N-Succinyl-L-glutamate <=> L-Glutamate. N-Succinyl-L-glutamate + H2O <=> L-Glutamate + Succinate (R00411, EC 3.5.1.96). Catalysed by succinylglutamate desuccinylase: AWC35_22300.

Molybdenum cofactor biosynthesis, GTP => molybdenum cofactor (module M00880, complete in this genome):
1. GTP <=> (8S)-3',8-Cyclo-7,8-dihydroguanosine 5'-triphosphate. GTP + S-Adenosyl-L-methionine + Reduced acceptor <=> (8S)-3',8-Cyclo-7,8-dihydroguanosine 5'-triphosphate + 5'-Deoxyadenosine + L-Methionine + Acceptor (R09394, EC 4.1.99.22). Catalysed by GTP 3',8-cyclase: moaA (AWC35_05115).
2. (8S)-3',8-Cyclo-7,8-dihydroguanosine 5'-triphosphate <=> Precursor Z. (8S)-3',8-Cyclo-7,8-dihydroguanosine 5'-triphosphate + H2O <=> Precursor Z + Diphosphate (R11372, EC 4.6.1.17). Catalysed by cyclic pyranopterin monophosphate synthase: moaC (AWC35_05105).
3. Precursor Z <=> Molybdopterin. Precursor Z + 2 Thiocarboxy-[sulfur-carrier protein] <=> Molybdopterin + 2 Sulfur-carrier protein (R09395, EC 2.8.1.12). Catalysed by molybdopterin synthase catalytic subunit: moaE (AWC35_05095).
4. Molybdopterin <=> Adenylated molybdopterin. ATP + Molybdopterin <=> Diphosphate + Adenylated molybdopterin (R09726, EC 2.7.7.75). Catalysed by molybdopterin adenylyltransferase: AWC35_05110; molybdopterin adenylyltransferase: mogA (AWC35_08820).
5. Adenylated molybdopterin <=> Molybdoenzyme molybdenum cofactor. Adenylated molybdopterin + Molybdate <=> Molybdoenzyme molybdenum cofactor + AMP + H2O (R09735, EC 2.10.1.1). Catalysed by molybdopterin molybdotransferase: AWC35_04510.

Adenine ribonucleotide biosynthesis, IMP => ADP,ATP (module M00049, complete in this genome):
1. IMP <=> N6-(1,2-Dicarboxyethyl)-AMP. GTP + IMP + L-Aspartate <=> GDP + Orthophosphate + N6-(1,2-Dicarboxyethyl)-AMP (R01135, EC 6.3.4.4). Catalysed by adenylosuccinate synthase: AWC35_09400.
2. N6-(1,2-Dicarboxyethyl)-AMP <=> AMP. N6-(1,2-Dicarboxyethyl)-AMP <=> Fumarate + AMP (R01083, EC 4.3.2.2). Catalysed by adenylosuccinate lyase: AWC35_00855.
3. AMP <=> ADP. ATP + AMP <=> 2 ADP (R00127, EC 2.7.4.3). Catalysed by adenylate kinase: adk (AWC35_06185).
4. ADP <=> ATP. ATP + NDP <=> ADP + Nucleoside triphosphate (R00331, EC 2.7.4.6). Catalysed by nucleoside-diphosphate kinase: AWC35_17670.

Polyamine biosynthesis, arginine => agmatine => putrescine => spermidine (module M00133, complete in this genome):
1. L-Arginine <=> Agmatine. L-Arginine <=> Agmatine + CO2 (R00566, EC 4.1.1.19). Catalysed by arginine decarboxylase: AWC35_16085.
2. Agmatine <=> Putrescine. Agmatine + H2O <=> Putrescine + Urea (R01157, EC 3.5.3.11). Catalysed by agmatinase: AWC35_16090, AWC35_16380, AWC35_16400, AWC35_21645.
3. New starting compound: S-Adenosyl-L-methionine <=> S-Adenosylmethioninamine. Reaction R00178 (AWC35_15945), as in step 2 of module M00034.
4. S-Adenosylmethioninamine + Putrescine <=> Spermidine. Reaction R01920 (AWC35_15950), as in step 3 of module M00034.

CMP-KDO biosynthesis, ribulose-5P => CMP-KDO (module M00063, complete in this genome):
1. D-Ribulose 5-phosphate <=> D-Arabinose 5-phosphate. D-Arabinose 5-phosphate <=> D-Ribulose 5-phosphate (R01530, EC 5.3.1.13). Catalysed by arabinose-5-phosphate isomerase: AWC35_14755.
2. D-Arabinose 5-phosphate <=> 3-Deoxy-D-manno-octulosonate 8-phosphate. 3-Deoxy-D-manno-octulosonate 8-phosphate + Orthophosphate <=> Phosphoenolpyruvate + D-Arabinose 5-phosphate + H2O (R03254, EC 2.5.1.55). Catalysed by 2-dehydro-3-deoxyphosphooctonate aldolase (KDO 8-P synthase): AWC35_00630.
3. 3-Deoxy-D-manno-octulosonate 8-phosphate <=> 3-Deoxy-D-manno-octulosonate. 3-Deoxy-D-manno-octulosonate 8-phosphate + H2O <=> 3-Deoxy-D-manno-octulosonate + Orthophosphate (R03350, EC 3.1.3.45). Catalysed by 3-deoxy-D-manno-octulosonate 8-phosphate phosphatase (KDO 8-P phosphatase): AWC35_14750.
4. 3-Deoxy-D-manno-octulosonate <=> CMP-3-deoxy-D-manno-octulosonate. CTP + 3-Deoxy-D-manno-octulosonate <=> Diphosphate + CMP-3-deoxy-D-manno-octulosonate (R03351, EC 2.7.7.38). Catalysed by 3-deoxy-manno-octulosonate cytidylyltransferase (CMP-KDO synthetase): AWC35_20240.

Assimilatory sulfate reduction, sulfate => H2S (module M00176, complete in this genome):
1. Sulfate <=> Adenylyl sulfate. ATP + Sulfate <=> Diphosphate + Adenylyl sulfate (R00529, EC 2.7.7.4). Catalysed by sulfate adenylyltransferase subunit 1: cysN (AWC35_08310); sulfate adenylyltransferase subunit 2: AWC35_08315.
2. Adenylyl sulfate <=> 3'-Phosphoadenylyl sulfate. ATP + Adenylyl sulfate <=> ADP + 3'-Phosphoadenylyl sulfate (R00509, EC 2.7.1.25). Catalysed by adenylylsulfate kinase: AWC35_08305.
3. 3'-Phosphoadenylyl sulfate <=> Sulfite. Thioredoxin + 3'-Phosphoadenylyl sulfate <=> Thioredoxin disulfide + Sulfite + Adenosine 3',5'-bisphosphate (R02021, EC 1.8.4.8). Catalysed by phosphoadenosine phosphosulfate reductase: AWC35_08330.
4. Sulfite <=> Hydrogen sulfide. Hydrogen sulfide + 3 NADP+ + 3 H2O <=> Sulfite + 3 NADPH + 3 H+ (R00858, EC 1.8.1.2). Catalysed by sulfite reductase (NADPH) flavoprotein alpha-component: AWC35_07050, cysJ (AWC35_08340), AWC35_15585; sulfite reductase (NADPH) hemoprotein beta-component: AWC35_08335.

Ascorbate degradation, ascorbate => D-xylulose-5P (module M00550, complete in this genome):
1. Ascorbate <=> L-Ascorbate 6-phosphate. Protein N(pi)-phospho-L-histidine + Ascorbate <=> Protein histidine + L-Ascorbate 6-phosphate (R07671, EC 2.7.1.194). Catalysed by ascorbate PTS system EIIA or EIIAB component: AWC35_09550, cmtB (AWC35_11105), AWC35_12525, AWC35_19670; ascorbate PTS system EIIB component: AWC35_09535, AWC35_11100, AWC35_12520, AWC35_19675; ascorbate PTS system EIIC component: AWC35_09540, AWC35_11095, AWC35_12515, AWC35_19680.
2. L-Ascorbate 6-phosphate <=> 3-Dehydro-L-gulonate 6-phosphate. Reaction R07677. No gene is listed for this step.
3. 3-Dehydro-L-gulonate 6-phosphate <=> L-Xylulose 5-phosphate. 3-Dehydro-L-gulonate 6-phosphate + H+ <=> L-Xylulose 5-phosphate + CO2 (R07125, EC 4.1.1.85). Catalysed by 3-dehydro-L-gulonate-6-phosphate decarboxylase: ulaD (AWC35_12530).
4. L-Xylulose 5-phosphate <=> L-Ribulose 5-phosphate. L-Ribulose 5-phosphate <=> L-Xylulose 5-phosphate (R03244, EC 5.1.3.22). Catalysed by L-ribulose-5-phosphate 3-epimerase: AWC35_12535.
5. L-Ribulose 5-phosphate <=> D-Xylulose 5-phosphate (R05850, EC 5.1.3.4). Catalysed by L-ribulose-5-phosphate 4-epimerase: araD (AWC35_05655), araD (AWC35_12540).

Glycine cleavage system (module M00621, complete in this genome):
1. Glycine + Lipoylprotein <=> [Protein]-S8-aminomethyldihydrolipoyllysine + CO2 (R03425, EC 1.4.4.2). Catalysed by glycine cleavage system P protein (glycine dehydrogenase): AWC35_16215.
2. [Protein]-S8-aminomethyldihydrolipoyllysine + Tetrahydrofolate <=> Dihydrolipoylprotein + 5,10-Methylenetetrahydrofolate + Ammonia (R04125, EC 2.1.2.10). Catalysed by glycine cleavage system T protein (aminomethyltransferase): gcvT (AWC35_16205).
3. Dihydrolipoylprotein <=> Lipoylprotein. Dihydrolipoylprotein + NAD+ <=> Lipoylprotein + NADH + H+ (R03815, EC 1.8.1.4). Catalysed by dihydrolipoyl dehydrogenase: AWC35_15870, AWC35_19085.
4. From the substrate of step 2: Glycine + Tetrahydrofolate <=> Ammonia + 5,10-Methylenetetrahydrofolate. Glycine + Tetrahydrofolate + NAD+ <=> 5,10-Methylenetetrahydrofolate + Ammonia + CO2 + NADH + H+ (R01221, EC 1.4.1.27). Catalysed by glycine cleavage system P protein (glycine dehydrogenase): AWC35_16215; dihydrolipoyl dehydrogenase: AWC35_15870, AWC35_19085; glycine cleavage system T protein (aminomethyltransferase): gcvT; glycine cleavage system H protein: AWC35_16210.

Galactose degradation, Leloir pathway, galactose => alpha-D-glucose-1P (module M00632, complete in this genome):
1. D-Galactose <=> alpha-D-Galactose (R10619, EC 5.1.3.3). Catalysed by aldose 1-epimerase: galM (AWC35_05265).
2. alpha-D-Galactose <=> alpha-D-Galactose 1-phosphate. ATP + alpha-D-Galactose <=> ADP + alpha-D-Galactose 1-phosphate (R01092, EC 2.7.1.6). Catalysed by galactokinase: AWC35_05260.
3. alpha-D-Galactose 1-phosphate + UDP-glucose <=> UDP-alpha-D-galactose + D-Glucose 1-phosphate. UDP-glucose + alpha-D-Galactose 1-phosphate <=> D-Glucose 1-phosphate + UDP-alpha-D-galactose (R00955, EC 2.7.7.12). Catalysed by UDPglucose--hexose-1-phosphate uridylyltransferase: AWC35_05255.
4. UDP-alpha-D-galactose <=> UDP-glucose. UDP-glucose <=> UDP-alpha-D-galactose (R00291, EC 5.1.3.2). Catalysed by UDP-glucose 4-epimerase: AWC35_04175, AWC35_13795.

Dissimilatory nitrate reduction, nitrate => ammonia (module M00530, complete in this genome):
1. Nitrate <=> Nitrite. Nitrite + Acceptor + H2O <=> Nitrate + Reduced acceptor (R00798, EC 1.7.99.-). Catalysed by nitrate reductase / nitrite oxidoreductase, alpha subunit: narZ (AWC35_22260); nitrate reductase / nitrite oxidoreductase, beta subunit: narH (AWC35_22265); nitrate reductase gamma subunit: narI (AWC35_22275); nitrate reductase (cytochrome): AWC35_18640; nitrate reductase (cytochrome), electron transfer subunit: napB (AWC35_18645). Alternatively: Nitrate + Hydroquinone <=> Nitrite + Quinone + H2O (R09497, EC 1.7.5.1). Catalysed by nitrate reductase / nitrite oxidoreductase, alpha subunit: narZ; nitrate reductase / nitrite oxidoreductase, beta subunit: narH; nitrate reductase gamma subunit: narI. Alternatively: 2 Ferrocytochrome + Nitrate <=> 2 Ferricytochrome + Nitrite + H2O (R03071, EC 1.9.6.1). Catalysed by nitrate reductase (cytochrome): AWC35_18640.
2. Nitrite <=> Ammonia. Ammonia + 3 NAD+ + 2 H2O <=> Nitrite + 3 NADH + 3 H+ (R00787, EC 1.7.1.15, 1.7.1.4). Catalysed by nitrite reductase [NAD(P)H]: AWC35_22165; nitrite reductase (NADH) large subunit: AWC35_12885; nitrite reductase (NADH) small subunit: nirD (AWC35_12880).

Leucine biosynthesis, 2-oxoisovalerate => 2-oxoisocaproate (module M00432, complete in this genome):
1. 3-Methyl-2-oxobutanoic acid + Acetyl-CoA <=> alpha-Isopropylmalate. alpha-Isopropylmalate + CoA <=> Acetyl-CoA + 3-Methyl-2-oxobutanoic acid + H2O (R01213, EC 2.3.3.13). Catalysed by 2-isopropylmalate synthase: AWC35_08610.
2. alpha-Isopropylmalate => (2R,3S)-3-Isopropylmalate. alpha-Isopropylmalate <=> 2-Isopropylmaleate + H2O (R03968, EC 4.2.1.33). Catalysed by 3-isopropylmalate/(R)-2-methylmalate dehydratase large subunit: AWC35_08620; 3-isopropylmalate/(R)-2-methylmalate dehydratase small subunit: leuD (AWC35_08625). Then: (2R,3S)-3-Isopropylmalate <=> 2-Isopropylmaleate + H2O (R04001, EC 4.2.1.33). Catalysed by 3-isopropylmalate/(R)-2-methylmalate dehydratase large subunit: AWC35_08620; 3-isopropylmalate/(R)-2-methylmalate dehydratase small subunit: leuD.
3. (2R,3S)-3-Isopropylmalate <=> 4-Methyl-2-oxopentanoate. (2R,3S)-3-Isopropylmalate + NAD+ <=> (2S)-2-Isopropyl-3-oxosuccinate + NADH + H+ (R04426, EC 1.1.1.85). Catalysed by 3-isopropylmalate dehydrogenase: AWC35_08615. Then: 4-Methyl-2-oxopentanoate + CO2 <=> (2S)-2-Isopropyl-3-oxosuccinate (R01652). Non-enzymatic.

Fatty acid biosynthesis, initiation (module M00082, complete in this genome):
1. Acetyl-CoA <=> Malonyl-CoA. ATP + Acetyl-CoA + HCO3- <=> ADP + Orthophosphate + Malonyl-CoA (R00742, EC 6.4.1.2). Catalysed by acetyl-CoA carboxylase, biotin carboxylase subunit: AWC35_13895; acetyl-CoA carboxylase carboxyl transferase subunit alpha: AWC35_16870; acetyl-CoA carboxylase carboxyl transferase subunit beta: AWC35_19590; acetyl-CoA carboxylase biotin carboxyl carrier protein: AWC35_13900, AWC35_23675.
2. Malonyl-CoA <=> Malonyl-[acyl-carrier protein]. Malonyl-CoA + Acyl-carrier protein <=> CoA + Malonyl-[acyl-carrier protein] (R01626, EC 2.3.1.39). Catalysed by [acyl-carrier-protein] S-malonyltransferase: AWC35_01090.
3. From the substrate of step 1: Acetyl-CoA <=> Acetyl-[acyl-carrier protein]. Reaction R01624. No gene is listed for this step.
4. Acetyl-[acyl-carrier protein] + Malonyl-[acyl-carrier protein] <=> Acetoacetyl-[acp]. Reaction R04355 (AWC35_03045, AWC35_19515, AWC35_01075, AWC35_03030), as in step 1 of module M00083.
  Alternative to steps 3-4: Acetyl-CoA + Malonyl-[acyl-carrier protein] <=> Acetoacetyl-[acp]. Acetyl-CoA + Malonyl-[acyl-carrier protein] <=> Acetoacetyl-[acp] + CoA + CO2 (R10707, EC 2.3.1.180). Catalysed by 3-oxoacyl-[acyl-carrier-protein] synthase III: AWC35_01095.

Pyruvate oxidation, pyruvate => acetyl-CoA (module M00307, complete in this genome):
1. Pyruvate + Thiamin diphosphate => 2-(alpha-Hydroxyethyl)thiamine diphosphate. Pyruvate + Thiamin diphosphate <=> 2-(alpha-Hydroxyethyl)thiamine diphosphate + CO2 (R00014, EC 1.2.4.1, 2.2.1.6). Catalysed by pyruvate dehydrogenase E1 component: aceE (AWC35_15860); acetolactate synthase I/II/III large subunit: AWC35_03265, AWC35_08595, AWC35_08660, AWC35_12335, AWC35_18920; acetolactate synthase I/III small subunit: ilvH, AWC35_08665; acetolactate synthase II small subunit: ilvM.
2. 2-(alpha-Hydroxyethyl)thiamine diphosphate + Enzyme N6-(lipoyl)lysine <=> [Dihydrolipoyllysine-residue acetyltransferase] S-acetyldihydrolipoyllysine + Thiamin diphosphate (R03270, EC 1.2.4.1). Catalysed by pyruvate dehydrogenase E1 component: aceE.
3. [Dihydrolipoyllysine-residue acetyltransferase] S-acetyldihydrolipoyllysine => Acetyl-CoA + Enzyme N6-(dihydrolipoyl)lysine. Acetyl-CoA + Enzyme N6-(dihydrolipoyl)lysine <=> CoA + [Dihydrolipoyllysine-residue acetyltransferase] S-acetyldihydrolipoyllysine (R02569, EC 2.3.1.12). Catalysed by pyruvate dehydrogenase E2 component (dihydrolipoyllysine-residue acetyltransferase): AWC35_01295, aceF (AWC35_15865).
  Alternative to steps 1-3: Pyruvate <=> Acetyl-CoA. Pyruvate + CoA + NAD+ <=> Acetyl-CoA + CO2 + NADH + H+ (R00209, EC 1.2.1.104). Catalysed by pyruvate dehydrogenase E1 component: aceE; dihydrolipoyl dehydrogenase: AWC35_15870, AWC35_19085; pyruvate dehydrogenase E2 component (dihydrolipoyllysine-residue acetyltransferase): AWC35_01295, aceF. Alternatively: 2 Reduced ferredoxin + Acetyl-CoA + CO2 + 2 H+ <=> 2 Oxidized ferredoxin + Pyruvate + CoA (R01196, EC 1.2.7.1). Catalysed by pyruvate-ferredoxin/flavodoxin oxidoreductase: AWC35_24190. Alternatively: Pyruvate + CoA + Oxidized flavodoxin <=> Acetyl-CoA + CO2 + Reduced flavodoxin (R10866, EC 1.2.8.1). Catalysed by pyruvate-ferredoxin/flavodoxin oxidoreductase: AWC35_24190.
4. Enzyme N6-(dihydrolipoyl)lysine <=> Enzyme N6-(lipoyl)lysine. Reaction R07618 (AWC35_15870, AWC35_19085), as in step 6 of module M00009.

dTDP-L-Rha biosynthesis, Glc-1P => dTDP-L-Rha (module M00793, complete in this genome):
1. D-Glucose 1-phosphate <=> dTDP-glucose. dTTP + D-Glucose 1-phosphate <=> Diphosphate + dTDP-glucose (R02328, EC 2.7.7.24). Catalysed by glucose-1-phosphate thymidylyltransferase: AWC35_04165, AWC35_04220.
2. dTDP-glucose <=> dTDP-4-oxo-6-deoxy-D-glucose. dTDP-glucose <=> dTDP-4-oxo-6-deoxy-D-glucose + H2O (R06513, EC 4.2.1.46). Catalysed by dTDP-glucose 4,6-dehydratase: AWC35_04170, AWC35_04225.
3. dTDP-4-oxo-6-deoxy-D-glucose <=> dTDP-4-dehydro-beta-L-rhamnose (R06514, EC 5.1.3.13). Catalysed by dTDP-4-dehydrorhamnose 3,5-epimerase: AWC35_04160, AWC35_04215.
4. dTDP-4-dehydro-beta-L-rhamnose <=> dTDP-L-rhamnose. dTDP-L-rhamnose + NADP+ <=> dTDP-4-dehydro-beta-L-rhamnose + NADPH + H+ (R02777, EC 1.1.1.133). Catalysed by dTDP-4-dehydrorhamnose reductase: AWC35_04155, AWC35_04210.

Glycogen biosynthesis, glucose-1P => glycogen/starch (module M00854, complete in this genome):
1. D-Glucose 1-phosphate <=> UDP-glucose. UTP + D-Glucose 1-phosphate <=> Diphosphate + UDP-glucose (R00289, EC 2.7.7.9). Catalysed by UTP--glucose-1-phosphate uridylyltransferase: AWC35_00050, AWC35_04295, AWC35_04300.
2. UDP-glucose <=> Amylose. Reaction R00292. No gene is listed for this step.
3. From the substrate of step 1: D-Glucose 1-phosphate <=> ADP-glucose. ATP + D-Glucose 1-phosphate <=> Diphosphate + ADP-glucose (R00948, EC 2.7.7.27). Catalysed by glucose-1-phosphate adenylyltransferase: glgC (AWC35_12560).
4. ADP-glucose <=> Amylose. ADP-glucose + Amylose <=> ADP + Amylose (R02421, EC 2.4.1.21). Catalysed by starch synthase: glgA (AWC35_12555).
5. Amylose <=> Starch (R02110, EC 2.4.1.18). Catalysed by 1,4-alpha-glucan branching enzyme: AWC35_12570.

Lipoic acid biosynthesis, plants and bacteria, octanoyl-ACP => dihydrolipoyl-E2/H (module M00881, complete in this genome):
1. Octanoyl-[acp] <=> [Lipoyl-carrier protein E2]-N6-octanoyl-L-lysine. Octanoyl-[acp] + Lipoyl-carrier protein E2 <=> [Lipoyl-carrier protein E2]-N6-octanoyl-L-lysine + Acyl-carrier protein (R12427, EC 2.3.1.181). Catalysed by lipoyl(octanoyl) transferase: AWC35_05785.
2. [Lipoyl-carrier protein E2]-N6-octanoyl-L-lysine <=> Enzyme N6-(dihydrolipoyl)lysine. [Lipoyl-carrier protein E2]-N6-octanoyl-L-lysine + [Fe-S] cluster scaffold protein carrying a [4Fe-4S]2+ cluster + 2 S-Adenosyl-L-methionine + 2 Reduced [2Fe-2S] ferredoxin + 8 H+ <=> Enzyme N6-(dihydrolipoyl)lysine + [Fe-S] cluster scaffold protein + 2 Hydrogen sulfide + 4 Fe2+ + 2 L-Methionine + 2 5'-Deoxyadenosine + 2 Oxidized [2Fe-2S] ferredoxin (R12423, EC 2.8.1.8). Catalysed by lipoyl synthase: AWC35_05795.
3. From the substrate of step 1: Octanoyl-[acp] <=> [Glycine cleavage system H]-N6-octanoyl-L-lysine. Octanoyl-[acp] + Glycine cleavage system H <=> [Glycine cleavage system H]-N6-octanoyl-L-lysine + Acyl-carrier protein (R12428, EC 2.3.1.181). Catalysed by lipoyl(octanoyl) transferase: AWC35_05785.
4. [Glycine cleavage system H]-N6-octanoyl-L-lysine <=> Dihydrolipoylprotein. [Glycine cleavage system H]-N6-octanoyl-L-lysine + [Fe-S] cluster scaffold protein carrying a [4Fe-4S]2+ cluster + 2 S-Adenosyl-L-methionine + 2 Reduced [2Fe-2S] ferredoxin + 8 H+ <=> Dihydrolipoylprotein + [Fe-S] cluster scaffold protein + 2 Hydrogen sulfide + 4 Fe2+ + 2 L-Methionine + 2 5'-Deoxyadenosine + 2 Oxidized [2Fe-2S] ferredoxin (R12424, EC 2.8.1.8). Catalysed by lipoyl synthase: AWC35_05795.

Guanine ribonucleotide degradation, GMP => Urate (module M00959, complete in this genome):
1. GMP <=> Guanosine. GMP + H2O <=> Guanosine + Orthophosphate (R01227, EC 3.1.3.5). Catalysed by 5'-nucleotidase: AWC35_05575; 5'/3'-nucleotidase: surE; 5'-nucleotidase / UDP-sugar diphosphatase: ushA.
2. Guanosine <=> Guanine. Guanosine + Orthophosphate <=> Guanine + alpha-D-Ribose 1-phosphate (R02147, EC 2.4.2.1). Catalysed by purine-nucleoside phosphorylase: deoD; purine-nucleoside/S-methyl-5'-thioadenosine phosphorylase / adenosine deaminase: AWC35_08010; purine/pyrimidine-nucleoside phosphorylase: AWC35_06630.
3. Guanine <=> Xanthine. Guanine + H2O <=> Xanthine + Ammonia (R01676, EC 3.5.4.3). Catalysed by guanine deaminase: AWC35_23515.
4. Xanthine <=> Urate. Reaction R02103 (AWC35_02010, AWC35_02005), as in step 7 of module M00958.

Thiamine salvage pathway, HMP/HET => TMP (module M00899, complete in this genome):
1. 5-(2-Hydroxyethyl)-4-methylthiazole <=> 4-Methyl-5-(2-phosphooxyethyl)thiazole. ATP + 5-(2-Hydroxyethyl)-4-methylthiazole <=> ADP + 4-Methyl-5-(2-phosphooxyethyl)thiazole (R04448, EC 2.7.1.50). Catalysed by hydroxyethylthiazole kinase: AWC35_18280.
2. New starting compound: 4-Amino-5-hydroxymethyl-2-methylpyrimidine <=> 4-Amino-2-methyl-5-(phosphooxymethyl)pyrimidine. ATP + 4-Amino-5-hydroxymethyl-2-methylpyrimidine <=> ADP + 4-Amino-2-methyl-5-(phosphooxymethyl)pyrimidine (R03471, EC 2.7.1.49). Catalysed by hydroxymethylpyrimidine/phosphomethylpyrimidine kinase: AWC35_18285.
3. 4-Amino-2-methyl-5-(phosphooxymethyl)pyrimidine <=> 4-Amino-5-hydroxymethyl-2-methylpyrimidine diphosphate. Reaction R04509 (AWC35_18285), as in step 7 of module M00127.
4. 4-Amino-5-hydroxymethyl-2-methylpyrimidine diphosphate + 4-Methyl-5-(2-phosphooxyethyl)thiazole <=> Thiamin monophosphate. 4-Amino-5-hydroxymethyl-2-methylpyrimidine diphosphate + 4-Methyl-5-(2-phosphooxyethyl)thiazole <=> Diphosphate + Thiamin monophosphate (R03223, EC 2.5.1.3). Catalysed by thiamine-phosphate pyrophosphorylase: AWC35_10055.

dTDP-D-Fuc4NAc biosynthesis, Glc-1P => dTDP-D-Fuc4NAc (module M01025, complete in this genome):
1. D-Glucose 1-phosphate <=> dTDP-glucose. Reaction R02328 (AWC35_04165, AWC35_04220), as in step 1 of module M00793.
2. dTDP-glucose <=> dTDP-4-oxo-6-deoxy-D-glucose. Reaction R06513 (AWC35_04170, AWC35_04225), as in step 2 of module M00793.
3. dTDP-4-oxo-6-deoxy-D-glucose <=> dTDP-4-amino-4,6-dideoxy-D-galactose. dTDP-4-amino-4,6-dideoxy-D-galactose + 2-Oxoglutarate <=> dTDP-4-oxo-6-deoxy-D-glucose + L-Glutamate (R04438, EC 2.6.1.59). Catalysed by dTDP-4-amino-4,6-dideoxygalactose transaminase: AWC35_10755.
4. dTDP-4-amino-4,6-dideoxy-D-galactose <=> dTDP-4-acetamido-4,6-dideoxy-alpha-D-galactose. Acetyl-CoA + dTDP-4-amino-4,6-dideoxy-D-galactose <=> CoA + dTDP-4-acetamido-4,6-dideoxy-alpha-D-galactose (R10142, EC 2.3.1.210). Catalysed by dTDP-4-amino-4,6-dideoxy-D-galactose acyltransferase: AWC35_10760.

Serine biosynthesis, glycerate-3P => serine (module M00020, complete in this genome):
1. 3-Phospho-D-glycerate <=> 3-Phosphonooxypyruvate. 3-Phospho-D-glycerate + NAD+ <=> 3-Phosphonooxypyruvate + NADH + H+ (R01513, EC 1.1.1.95). Catalysed by D-3-phosphoglycerate dehydrogenase / 2-oxoglutarate reductase: AWC35_02405, AWC35_06945, AWC35_14015, AWC35_14445, AWC35_16165, AWC35_21145.
2. 3-Phosphonooxypyruvate <=> O-Phospho-L-serine. O-Phospho-L-serine + 2-Oxoglutarate <=> 3-Phosphonooxypyruvate + L-Glutamate (R04173, EC 2.6.1.52). Catalysed by phosphoserine aminotransferase: AWC35_16425, AWC35_20170.
3. O-Phospho-L-serine <=> L-Serine. O-Phospho-L-serine + H2O <=> L-Serine + Orthophosphate (R00582, EC 3.1.3.3). Catalysed by phosphoserine phosphatase: serB (AWC35_08940).

Phenylalanine biosynthesis, chorismate => phenylpyruvate => phenylalanine (module M00024, complete in this genome):
1. Chorismate <=> Prephenate (R01715, EC 5.4.99.5). Catalysed by chorismate mutase / prephenate dehydratase: pheA (AWC35_08030); chorismate mutase / prephenate dehydrogenase: tyrA (AWC35_08035).
2. Prephenate <=> Phenylpyruvate. Prephenate <=> Phenylpyruvate + H2O + CO2 (R01373, EC 4.2.1.51, 4.2.1.91). Catalysed by cyclohexadienyl dehydratase: AWC35_13670; chorismate mutase / prephenate dehydratase: pheA.
3. Phenylpyruvate <=> L-Phenylalanine. L-Phenylalanine + 2-Oxoglutarate <=> Phenylpyruvate + L-Glutamate (R00694, EC 2.6.1.1, 2.6.1.57, 2.6.1.9). Catalysed by aspartate aminotransferase: AWC35_17885, AWC35_23695, AWC35_23905; aspartate aminotransferase: AWC35_20290; histidinol-phosphate aminotransferase: AWC35_04020, AWC35_22650, AWC35_24010; aromatic-amino-acid transaminase: AWC35_13685.

Tyrosine biosynthesis, chorismate => HPP => tyrosine (module M00025, complete in this genome):
1. Chorismate <=> Prephenate. Reaction R01715 (pheA, tyrA), as in step 1 of module M00024.
2. Prephenate <=> 3-(4-Hydroxyphenyl)pyruvate. Prephenate + NAD+ <=> 3-(4-Hydroxyphenyl)pyruvate + CO2 + NADH + H+ (R01728, EC 1.3.1.12). Catalysed by chorismate mutase / prephenate dehydrogenase: tyrA.
3. 3-(4-Hydroxyphenyl)pyruvate <=> L-Tyrosine. L-Tyrosine + 2-Oxoglutarate <=> 3-(4-Hydroxyphenyl)pyruvate + L-Glutamate (R00734, EC 2.6.1.1, 2.6.1.57, 2.6.1.9). Catalysed by aspartate aminotransferase: AWC35_17885, AWC35_23695, AWC35_23905; aspartate aminotransferase: AWC35_20290; histidinol-phosphate aminotransferase: AWC35_04020, AWC35_22650, AWC35_24010; aromatic-amino-acid transaminase: AWC35_13685.

Proline biosynthesis, glutamate => proline (module M00015, complete in this genome):
1. L-Glutamate <=> L-Glutamyl 5-phosphate. ATP + L-Glutamate <=> ADP + L-Glutamyl 5-phosphate (R00239, EC 2.7.2.11). Catalysed by glutamate 5-kinase: AWC35_15700.
2. L-Glutamyl 5-phosphate <=> L-Glutamate 5-semialdehyde. L-Glutamate 5-semialdehyde + Orthophosphate + NADP+ <=> L-Glutamyl 5-phosphate + NADPH + H+ (R03313, EC 1.2.1.41). Catalysed by glutamate-5-semialdehyde dehydrogenase: AWC35_15705.
3. L-Glutamate 5-semialdehyde <=> (S)-1-Pyrroline-5-carboxylate. L-Glutamate 5-semialdehyde <=> (S)-1-Pyrroline-5-carboxylate + H2O (R03314). Non-enzymatic.
4. (S)-1-Pyrroline-5-carboxylate <=> L-Proline. L-Proline + NADP+ <=> (S)-1-Pyrroline-5-carboxylate + NADPH + H+ (R01251, EC 1.5.1.2). Catalysed by pyrroline-5-carboxylate reductase: AWC35_13720, AWC35_15800.

Betaine biosynthesis, choline => betaine (module M00555, complete in this genome):
1. Choline <=> Betaine aldehyde. Choline + Acceptor <=> Betaine aldehyde + Reduced acceptor (R01025, EC 1.1.99.1). Catalysed by choline dehydrogenase: AWC35_04565.
2. Betaine aldehyde <=> Betaine. Betaine aldehyde + NAD+ + H2O <=> Betaine + NADH + 2 H+ (R02565, EC 1.2.1.8). Catalysed by betaine-aldehyde dehydrogenase: AWC35_03335, AWC35_04570, AWC35_19060. Alternatively: Betaine aldehyde + NADP+ + H2O <=> Betaine + NADPH + 2 H+ (R02566, EC 1.2.1.8). Catalysed by betaine-aldehyde dehydrogenase: AWC35_03335, AWC35_04570, AWC35_19060.

Phosphatidylethanolamine (PE) biosynthesis, PA => PS => PE (module M00093, complete in this genome):
1. Phosphatidate <=> CDP-diacylglycerol. CTP + Phosphatidate <=> Diphosphate + CDP-diacylglycerol (R01799, EC 2.7.7.41). Catalysed by phosphatidate cytidylyltransferase: cdsA (AWC35_16820).
2. CDP-diacylglycerol <=> Phosphatidylserine. CDP-diacylglycerol + L-Serine <=> CMP + Phosphatidylserine (R01800, EC 2.7.8.8). Catalysed by CDP-diacylglycerol---serine O-phosphatidyltransferase: pssA (AWC35_16990).
3. Phosphatidylserine <=> Phosphatidylethanolamine. Phosphatidylserine <=> Phosphatidylethanolamine + CO2 (R02055, EC 4.1.1.65). Catalysed by phosphatidylserine decarboxylase: AWC35_09960.

Arginine biosynthesis, ornithine => arginine (module M00844, complete in this genome):
1. Carbamoyl phosphate + L-Ornithine <=> L-Citrulline. Carbamoyl phosphate + L-Ornithine <=> Orthophosphate + L-Citrulline (R01398, EC 2.1.3.3). Catalysed by ornithine carbamoyltransferase: AWC35_14075.
2. L-Citrulline + L-Aspartate <=> N-(L-Arginino)succinate. ATP + L-Citrulline + L-Aspartate <=> AMP + Diphosphate + N-(L-Arginino)succinate (R01954, EC 6.3.4.5). Catalysed by argininosuccinate synthase: AWC35_12230.
3. N-(L-Arginino)succinate <=> L-Arginine + Fumarate. N-(L-Arginino)succinate <=> Fumarate + L-Arginine (R01086, EC 4.3.2.1). Catalysed by argininosuccinate lyase: AWC35_07035, AWC35_12235.

Cysteine biosynthesis, serine => cysteine (module M00021, complete in this genome):
1. L-Serine <=> O-Acetyl-L-serine. L-Serine + Acetyl-CoA <=> O-Acetyl-L-serine + CoA (R00586, EC 2.3.1.30). Catalysed by serine O-acetyltransferase: AWC35_07100, cysE (AWC35_12055).
2. O-Acetyl-L-serine + Hydrogen sulfide <=> L-Cysteine. O-Acetyl-L-serine + Hydrogen sulfide <=> L-Cysteine + Acetate (R00897, EC 2.5.1.47). Catalysed by cysteine synthase: AWC35_06335, AWC35_18875.

C10-C20 isoprenoid biosynthesis, bacteria (module M00364, complete in this genome):
1. Dimethylallyl diphosphate + Isopentenyl diphosphate <=> Geranyl diphosphate. Dimethylallyl diphosphate + Isopentenyl diphosphate <=> Diphosphate + Geranyl diphosphate (R01658, EC 2.5.1.1). Catalysed by farnesyl diphosphate synthase: AWC35_06470.
2. Geranyl diphosphate + Isopentenyl diphosphate <=> trans,trans-Farnesyl diphosphate. Geranyl diphosphate + Isopentenyl diphosphate <=> Diphosphate + trans,trans-Farnesyl diphosphate (R02003, EC 2.5.1.10). Catalysed by farnesyl diphosphate synthase: AWC35_06470.
3. trans,trans-Farnesyl diphosphate + Isopentenyl diphosphate <=> Geranylgeranyl diphosphate. Reaction R02061. No gene is listed for this step.

Polyamine biosynthesis, arginine => ornithine => putrescine (module M00134, complete in this genome):
1. L-Arginine <=> L-Ornithine. L-Arginine + H2O <=> L-Ornithine + Urea (R00551, EC 3.5.3.1). Catalysed by arginase: AWC35_11375, AWC35_24195.
2. L-Ornithine <=> Putrescine. L-Ornithine <=> Putrescine + CO2 (R00670, EC 4.1.1.17). Catalysed by ornithine decarboxylase: AWC35_15740.

Glutathione biosynthesis, glutamate => glutathione (module M00118, complete in this genome):
1. L-Glutamate <=> gamma-L-Glutamyl-L-cysteine. ATP + L-Glutamate + L-Cysteine <=> ADP + Orthophosphate + gamma-L-Glutamyl-L-cysteine (R00894, EC 6.3.2.2). Catalysed by glutamate---cysteine ligase: AWC35_08105.
2. gamma-L-Glutamyl-L-cysteine <=> Glutathione. ATP + gamma-L-Glutamyl-L-cysteine + Glycine <=> ADP + Orthophosphate + Glutathione (R00497, EC 6.3.2.3). Catalysed by glutathione synthase: AWC35_15825.

Phosphate acetyltransferase-acetate kinase pathway, acetyl-CoA => acetate (module M00579, complete in this genome):
1. Acetyl-CoA <=> Acetyl phosphate. Acetyl-CoA + Orthophosphate <=> CoA + Acetyl phosphate (R00230, EC 2.3.1.8). Catalysed by phosphate acetyltransferase: AWC35_19695; putative phosphotransacetylase: AWC35_20610.
2. Acetyl phosphate <=> Acetate. ATP + Acetate <=> ADP + Acetyl phosphate (R00315, EC 2.7.2.1). Catalysed by acetate kinase: AWC35_19700.

Glycogen degradation, glycogen => glucose-6P (module M00855, complete in this genome):
1. Starch <=> D-Glucose 1-phosphate. Starch + Orthophosphate <=> Amylose + D-Glucose 1-phosphate (R02111, EC 2.4.1.1). Catalysed by glycogen phosphorylase: AWC35_12550, AWC35_12720; 4-alpha-glucanotransferase: malQ (AWC35_12725); glycogen debranching enzyme: AWC35_12565.
2. D-Glucose 1-phosphate <=> D-Glucose 6-phosphate (R08639, EC 5.4.2.2). Catalysed by phosphoglucomutase: AWC35_05510.

Proline degradation, proline => glutamate (module M00970, complete in this genome):
1. L-Proline <=> (S)-1-Pyrroline-5-carboxylate. L-Proline + Quinone <=> (S)-1-Pyrroline-5-carboxylate + Hydroquinone (R01253, EC 1.5.5.2). Catalysed by RHH-type transcriptional regulator, proline utilization regulon repressor / proline dehydrogenase / delta 1-pyrroline-5-carboxylate dehydrogenase: putA (AWC35_22040).
2. (S)-1-Pyrroline-5-carboxylate <=> L-Glutamate 5-semialdehyde. L-Glutamate 5-semialdehyde <=> (S)-1-Pyrroline-5-carboxylate + H2O (R03314). Non-enzymatic.
3. L-Glutamate 5-semialdehyde <=> L-Glutamate. L-Glutamate 5-semialdehyde + NADP+ + H2O <=> L-Glutamate + NADPH + H+ (R13148, EC 1.2.1.88). Catalysed by RHH-type transcriptional regulator, proline utilization regulon repressor / proline dehydrogenase / delta 1-pyrroline-5-carboxylate dehydrogenase: putA.

UDP-ManNAcA biosynthesis, UDP-GlcNAc => UDP-ManNAcA (module M01014, complete in this genome):
1. UDP-N-acetyl-alpha-D-glucosamine <=> UDP-N-acetyl-D-mannosamine (R00420, EC 5.1.3.14). Catalysed by UDP-N-acetylglucosamine 2-epimerase (non-hydrolysing): AWC35_10770.
2. UDP-N-acetyl-D-mannosamine <=> UDP-N-acetyl-D-mannosaminouronate. UDP-N-acetyl-D-mannosamine + 2 NAD+ + H2O <=> UDP-N-acetyl-D-mannosaminouronate + 2 NADH + 2 H+ (R03317, EC 1.1.1.336). Catalysed by UDP-N-acetyl-D-mannosaminuronic acid dehydrogenase: wecC (AWC35_10765).

Reductive pentose phosphate cycle (Calvin cycle) (module M00165, partly present):
1. CO2 + D-Ribulose 1,5-bisphosphate <=> 3-Phospho-D-glycerate. Reaction R00024. No gene is listed for this step.
2. 3-Phospho-D-glycerate <=> 3-Phospho-D-glyceroyl phosphate. Reaction R01512 (AWC35_16125), as in step 7 of module M00001.
3. 3-Phospho-D-glyceroyl phosphate <=> D-Glyceraldehyde 3-phosphate. Reaction R01061 (AWC35_00150), as in step 6 of module M00001.
4. D-Glyceraldehyde 3-phosphate <=> Glycerone phosphate. Reaction R01015 (AWC35_12100), as in step 5 of module M00001.
5. D-Glyceraldehyde 3-phosphate + Glycerone phosphate <=> D-Fructose 1,6-bisphosphate. Reaction R01068 (AWC35_01840, AWC35_14490, AWC35_14495, AWC35_14635, AWC35_16130, AWC35_18325), as in step 4 of module M00001.
6. D-Fructose 1,6-bisphosphate <=> D-Fructose 6-phosphate. Reaction R00762 (AWC35_12120, AWC35_09290), as in step 8 of module M00003.
7. D-Fructose 6-phosphate + D-Glyceraldehyde 3-phosphate <=> D-Erythrose 4-phosphate + D-Xylulose 5-phosphate. Reaction R01067 (AWC35_02100, AWC35_02105, AWC35_16100, AWC35_18660, AWC35_18705, AWC35_19685, AWC35_19690), as in step 8 of module M00004.
8. D-Erythrose 4-phosphate + Glycerone phosphate <=> Sedoheptulose 1,7-bisphosphate. Sedoheptulose 1,7-bisphosphate <=> Glycerone phosphate + D-Erythrose 4-phosphate (R01829, EC 4.1.2.13). Catalysed by fructose-bisphosphate aldolase, class II: AWC35_01840, AWC35_14490, AWC35_14495, AWC35_14635, AWC35_16130; fructose-bisphosphate aldolase, class I: AWC35_18325.
9. From the product of step 7: D-Erythrose 4-phosphate + D-Fructose 6-phosphate <=> Sedoheptulose 7-phosphate + D-Glyceraldehyde 3-phosphate. Reaction R08575 (AWC35_08825, AWC35_12625, AWC35_18665, AWC35_18710), as in step 7 of module M00004.
10. From the product of step 8: Sedoheptulose 1,7-bisphosphate <=> Sedoheptulose 7-phosphate. Reaction R01845. No gene is listed for this step.
11. Sedoheptulose 7-phosphate + D-Glyceraldehyde 3-phosphate <=> D-Ribose 5-phosphate + D-Xylulose 5-phosphate. Reaction R01641 (AWC35_02100, AWC35_02105, AWC35_16100, AWC35_18660, AWC35_18705, AWC35_19685, AWC35_19690), as in step 6 of module M00004.
